One subsystem of carveme_model (C-CoMP-STC/GEM-mit1002), a genome-scale metabolic model of an organism or community that the file does not name: 8 reactions.
The model file names no subsystems; reactions are grouped by the subsystem or pathway that their identifiers have in BiGG, VMH, KEGG or MetaCyc, so a group may be only a fragment of its pathway.

- Gly-Phe + H2O <-> Glycine + L-Phenylalanine + H+ in the cytosol. Gly-Phe aminopeptidase, no gene assigned.
- H2O + L-Histidinol phosphate -> L-Histidinol + Phosphate in the cytosol. Histidinol-phosphatase, no gene assigned.
- LL-2,6-Diaminoheptanedioate + 2-Oxoglutarate -> L-Glutamate + H2O + H+ + 2,3,4,5-Tetrahydrodipicolinate in the cytosol. LL-diaminopimelate aminotransferase (EC 2.6.1.83), no gene assigned.
- 2-Dehydro-3-deoxy-D-arabino-heptonate 7-phosphate -> 3-Dehydroquinate + Phosphate in the cytosol. 3-dehydroquinate synthase, no gene assigned.
- ATP + L-Homoserine -> ADP + O-Phospho-L-homoserine + H+ in the cytosol. Homoserine kinase, no gene assigned.
- H2O + O-Phospho-L-homoserine -> Phosphate + L-Threonine in the cytosol. Threonine synthase, no gene assigned.
- O2 + Phenylpyruvate -> Benzaldehyde + H+ + Oxalate in the cytosol. Phenylpyruvate oxidation chemical, no gene assigned.
- L-Glutamate 5-semialdehyde + H2O + NAD+ -> L-Glutamate + 2 H+ + NADH in the cytosol. PUTA3 (EC 1.2.1.88, 1.5.1.12), no gene assigned.

Subsystem: Amino Acid Metabolism